AGORA2 Veillonella sp HPA0037: Ubiquinone and other terpenoid-quinone biosynthesis
Organism: Veillonella sp HPA0037
18 reactions and 6 genes.

1. Chorismate pyruvate lyase (CHRPL), EC 4.1.3.40
   chorismate -> 4-hydroxybenzoate + Pyruvate  (cytosol)

2. Hydroxybenzoate octaprenyltransferase (HBZOPT), EC 2.5.1.39
   4-hydroxybenzoate + all-trans-Octaprenyl diphosphate -> 3-Octaprenyl-4-hydroxybenzoate + Diphosphate  (cytosol)

3. Octaprenyl-hydroxybenzoate decarboxylase (OPHBDC), EC 4.1.1.-
   3-Octaprenyl-4-hydroxybenzoate + H+ -> 2-Octaprenylphenol + CO2  (cytosol)

4. 2-Octaprenylphenol hydroxylase (anaerobic) (OPHHX3)
   2-Octaprenylphenol + 2 ATP + 3 H2O + NAD+ -> 2-Octaprenyl-6-hydroxyphenol + 2 ADP + 3 H+ + NADH + 2 phosphate  (cytosol)

5. 2-octaprenyl-6-hydroxyphenol methylase (OHPHM), EC 2.1.1.222, 2.1.1.64
   2-Octaprenyl-6-hydroxyphenol + S-Adenosyl-L-methionine -> 2-Octaprenyl-6-methoxyphenol + S-Adenosyl-L-homocysteine + H+  (cytosol)

6. 2-octaprenyl-6-methoxyphenol hydroxylase (anaerobic) (OMPHHX3), EC 1.14.13.-
   2-Octaprenyl-6-methoxyphenol + 2 ATP + 3 H2O + NAD+ -> 2-Octaprenyl-6-methoxy-1,4-benzoquinol + 2 ADP + 3 H+ + NADH + 2 phosphate  (cytosol)

7. 2-Octaprenyl-6-methoxy-benzoquinol methylase (OMBZLM), EC 2.1.1.201
   2-Octaprenyl-6-methoxy-1,4-benzoquinol + S-Adenosyl-L-methionine -> 2-Octaprenyl-3-methyl-6-methoxy- 1,4-benzoquinol + S-Adenosyl-L-homocysteine + H+  (cytosol)

8. 2-Octaprenyl-3-methyl-6-methoxy-1,4-benzoquinol hydroxylase (anaerobic) (OMMBLHX3), EC 1.14.13.-
   2-Octaprenyl-3-methyl-6-methoxy- 1,4-benzoquinol + 2 ATP + 3 H2O + NAD+ -> 2-Octaprenyl-3-methyl-5-hydroxy-6-methoxy-1,4-benzoquinol + 2 ADP + 3 H+ + NADH + 2 phosphate  (cytosol)

9. 3-Dimethylubiquinonol 3-methyltransferase (DMQMT), EC 2.1.1.64
   2-Octaprenyl-3-methyl-5-hydroxy-6-methoxy-1,4-benzoquinol + S-Adenosyl-L-methionine -> S-Adenosyl-L-homocysteine + H+ + Ubiquinol-8  (cytosol)

10. isochorismate synthase (ICHORS), EC 5.4.99.6
   chorismate <-> Isochorismate  (cytosol)
   Genes: HMPREF1477_RS04510 or HMPREF1477_RS04510

11. 2-succinyl-5-enolpyruvyl-6-hydroxy-3-cyclohexene-1-carboxylic-acid synthase (SEPHCHS), EC 2.2.1.9
   2-Oxoglutarate + H+ + Isochorismate -> 2-Succinyl-5-enolpyruvyl-6-hydroxy-3-cyclohexene-1-carboxylate + CO2  (cytosol)
   Genes: HMPREF1477_RS04505

12. 2-succinyl-6-hydroxy-2,4-cyclohexadiene-1-carboxylate synthase (SHCHCS3), EC 4.2.99.20
   2-Succinyl-5-enolpyruvyl-6-hydroxy-3-cyclohexene-1-carboxylate -> 2-Succinyl-6-hydroxy-2,4-cyclohexadiene-1-carboxylate + Pyruvate  (cytosol)
   Genes: HMPREF1477_RS04500

13. O-succinylbenzoate-CoA synthase (SUCBZS), EC 4.2.1.-
   2-Succinyl-6-hydroxy-2,4-cyclohexadiene-1-carboxylate -> H2O + o-Succinylbenzoate  (cytosol)
   Genes: HMPREF1477_RS04485

14. o-succinylbenzoate-CoA ligase (SUCBZL), EC 6.2.1.26
   ATP + CoA + o-Succinylbenzoate -> AMP + Diphosphate + O-Succinylbenzoyl-CoA  (cytosol)
   Genes: HMPREF1477_RS04490

15. 1,4-dihydroxy-2-naphthoyl-CoA synthase (DHNAS)
   H+ + O-Succinylbenzoyl-CoA -> 1,4-Dihydroxy-2-naphthoyl-CoA + H2O  (cytosol)
   Genes: HMPREF1477_RS04495

16. naphthoate synthase (NPHS), EC 4.1.3.36
   O-Succinylbenzoyl-CoA -> CoA + 1,4-Dihydroxy-2-naphthoate  (cytosol)
   Genes: HMPREF1477_RS04495

17. 1,4-dihydroxy-2-naphthoate octaprenyltransferase (DHNAOT4), EC 2.5.1.74
   1,4-Dihydroxy-2-naphthoate + H+ + all-trans-Octaprenyl diphosphate -> 2-Demethylmenaquinol 8 + CO2 + Diphosphate  (cytosol)

18. S-adenosylmethione:2-demthylmenaquinole methyltransferase (menaquinone 8) (AMMQLT8), EC 2.1.1.163
   2-Demethylmenaquinol 8 + S-Adenosyl-L-methionine -> S-Adenosyl-L-homocysteine + H+ + Menaquinol 8  (cytosol)